One subsystem of SRR9220198.asm1 (Gibbons-Lab/2021_microbiome_course_data), a genome-scale metabolic model of an organism or community that the file does not name: 6 reactions and 3 genes.
The model file names no subsystems; reactions are grouped by the subsystem or pathway that their identifiers have in BiGG, VMH, KEGG or MetaCyc, so a group may be only a fragment of its pathway.

1. CELBt2
   Cellobiose [extracellular space] + H+ [extracellular space] → Cellobiose [cytosol] + H+ [cytosol]
   Genes: k141_9_9

2. 2-dehydro-3-deoxy-D-gluconate transport via proton symport, reversible
   2-Dehydro-3-deoxy-D-gluconate [extracellular space] + H+ [extracellular space] → 2-Dehydro-3-deoxy-D-gluconate [cytosol] + H+ [cytosol]

3. GALt2_3
   Beta D-Galactose [extracellular space] + H+ [extracellular space] → Beta D-Galactose [cytosol] + H+ [cytosol]
   Genes: k141_9_9

4. GLCAt2
   Alpha D-glucose [extracellular space] + H+ [extracellular space] → Alpha D-glucose [cytosol] + H+ [cytosol]
   Genes: k141_9_9

5. D sorbitol transport in via proton symport
   H+ [extracellular space] + D-Sorbitol [extracellular space] → H+ [cytosol] + D-Sorbitol [cytosol]
   Genes: k141_11_43 or k141_9_9

6. XANt3
   Uracil [extracellular space] + Xanthine [extracellular space] → Uracil [cytosol] + Xanthine [cytosol]
   Genes: k141_23_162

Genes: k141_9_9, k141_11_43, k141_23_162

Subsystem: Secondary transporters